Pentose phosphate pathway in Yarrowia lipolytica
Subsystem of Genome-scale model of Yarrowia lipolytica W29 (yhong075-sketch/iyali26_gem), a genome-scale metabolic model of Yarrowia lipolytica. It holds 13 reactions and 13 genes.

reaction | equation | compartment | EC | gene rule | PMID
deoxyribokinase | ATP + 2-deoxy-D-ribose => ADP + 2-deoxy-D-ribose 5-phosphate | cytoplasm | 2.7.1.15 | YALI1_B19576g [YALI1B19576g] | -
ribokinase | ATP + D-ribose => ADP + ribose-5-phosphate | cytoplasm | 2.7.1.15 | YALI1_B19576g [YALI1B19576g] | -
ribose-5-phosphate isomerase | D-ribulose 5-phosphate <=> ribose-5-phosphate | cytoplasm | 5.3.1.6 | COBRAProtein609 [YALI1B09025g] or COBRAProtein610 [YALI1F02518g] | -
transketolase 1 | ribose-5-phosphate + D-xylulose 5-phosphate <=> glyceraldehyde 3-phosphate + sedoheptulose 7-phosphate + 2 H+_p+1 | cytoplasm | 2.2.1.1 | COBRAProtein646 [YALI1E07744g] or YALI1_D02625g [YALI1D02625g] | -
transketolase 2 | D-erythrose 4-phosphate + D-xylulose 5-phosphate <=> D-fructose 6-phosphate + glyceraldehyde 3-phosphate + 4 H+_p+1 | cytoplasm | 2.2.1.1 | COBRAProtein646 [YALI1E07744g] or YALI1_D02625g [YALI1D02625g] | -
ATP:D-Gluconate 6-phosphotransferase | ATP + D-gluconate + H+_p+1 => ADP + 6-phospho-D-gluconate | cytoplasm | 2.7.1.12 | YALI1_F11199g [YALI1F11199g] | -
phosphogluconate dehydrogenase | NADP(+)_C21H28N7O17P3 + 6-phospho-D-gluconate => NADPH + CO2 + D-ribulose 5-phosphate + H+_p+1 | cytoplasm | 1.1.1.44 | YALI1_B20462g [YALI1B20462g] | -
D-Gluconate:NADP+ 5-oxidoreductase | H+_p+1 + NADPH + 5-Keto-D-Gluconic Acid => NADP(+)_C21H28N7O17P3 + D-gluconate | cytoplasm | 1.1.1.-, 1.1.1.69 | - | -
glucose 6-phosphate dehydrogenase | NADP(+)_C21H28N7O17P3 + D-glucose 6-phosphate => H+_p+1 + NADPH + 6-O-phosphono-D-glucono-1,5-lactone | cytoplasm | 1.1.1.49, 1.1.1.47, 1.1.1.363 | COBRAProtein359 [YALI1E26811g] | -
6-phosphogluconolactonase | H2O + 6-O-phosphono-D-glucono-1,5-lactone => 6-phospho-D-gluconate | cytoplasm | 3.1.1.31 | YALI1_C26276g [YALI1C26276g] or COBRAProtein70 [YALI1E14505g] | -
ribulose 5-phosphate 3-epimerase | D-ribulose 5-phosphate <=> D-xylulose 5-phosphate | cytoplasm | 5.1.3.1 | YALI1_C16621g [YALI1C16621g] | -
transaldolase | glyceraldehyde 3-phosphate + sedoheptulose 7-phosphate <=> D-erythrose 4-phosphate + D-fructose 6-phosphate | cytoplasm | 2.2.1.2 | YALI1_F20914g [YALI1F20914g] | -
phosphofructokinase (s7p) | ATP + sedoheptulose 7-phosphate => ADP + sedoheptulose 1,7-bisphosphate | cytoplasm | 2.7.1.11 | COBRAProtein563 [YALI1D20222g] | -